Fatty acid activation in an organism or community that the file does not name
Subsystem of SRR9219862.asm1 (Gibbons-Lab/2021_microbiome_course_data), a genome-scale metabolic model of an organism or community that the file does not name. It holds 7 reactions and 8 genes.
The model file names no subsystems; reactions are grouped by the subsystem or pathway that their identifiers have in BiGG, VMH, KEGG or MetaCyc, so a group may be only a fragment of its pathway.

1. Fatty acid  CoA ligase  hexadecanoate, EC 6.2.1.3
   ATP + CoA + Hexadecanoate (n-C16:0) → AMP + Palmitoyl-CoA (n-C16:0CoA) + Diphosphate  (cytosol)
   Genes: k141_1025_21 or k141_1080_120 or k141_80_2 or k141_834_27 or k141_901_2 or k141_902_118 or k141_902_213

2. Fatty acid  CoA ligase  hexadecenoate
   ATP + CoA + Hexadecenoate (n-C16:1) → AMP + Hexadecenoyl-CoA (n-C16:1CoA) + Diphosphate  (cytosol)
   Genes: k141_1025_21 or k141_1080_120 or k141_80_2 or k141_834_27 or k141_902_118 or k141_902_213

3. Fatty acid  CoA ligase  octadecanoate, EC 6.2.1.3
   ATP + CoA + Octadecanoate (n-C18:0) → AMP + Diphosphate + Stearoyl-CoA (n-C18:0CoA)  (cytosol)
   Genes: k141_1025_21 or k141_1080_120 or k141_80_2 or k141_834_27 or k141_902_118

4. Fatty acid  CoA ligase  octadecenoate
   ATP + CoA + Octadecenoate (n-C18:1) → AMP + Octadecenoyl-CoA (n-C18:1CoA) + Diphosphate  (cytosol)
   Genes: k141_1025_21 or k141_1080_120 or k141_75_85 or k141_80_2 or k141_834_27 or k141_901_2 or k141_902_118 or k141_902_213

5. Fatty-acid--CoA ligase
   ATP + CoA + Vaccenic acid → AMP + Diphosphate + Vaccenyl coenzyme A  (cytosol)
   Genes: k141_80_2 or k141_902_118

6. Linoleic acid:CoA ligase (AMP-forming), EC 6.2.1.3
   ATP + CoA + Linoleic acid (all cis C18:2) n-6 → AMP + Linoleic coenzyme A + Diphosphate  (cytosol)
   Genes: k141_1025_21 or k141_1080_120 or k141_80_2 or k141_834_27 or k141_902_118

7. Fatty-acid--CoA ligase (octanoate), EC 6.2.1.3
   ATP + CoA + Octanoate (n-C8:0) → AMP + Octanoyl-CoA (n-C8:0CoA) + Diphosphate  (cytosol)
   Genes: k141_1025_21 or k141_1080_120 or k141_834_27 or k141_901_2 or k141_902_118

Genes: k141_1025_21, k141_1080_120, k141_80_2, k141_834_27, k141_901_2, k141_902_118, k141_902_213, k141_75_85